61648.5 (emmamglass/ProbioticsAndWomensHealth): Folate biosynthesis
Organism: Kluyvera intermedia
17 reactions and 26 genes.
The model file names no subsystems; reactions are grouped by the subsystem or pathway that their identifiers have in BiGG, VMH, KEGG or MetaCyc, so a group may be only a fragment of its pathway.
Identifiers like hco:LOKO_02855 are KEGG genes, often of other species, which seem to stand in for this genome's matching genes.

1. Aminodeoxychorismate Synthase (rxn20499_c), EC 2.6.1.85
   L-Glutamine + Chorismate <=> ADC + L-Glutamate  (cytosol)
   Genes: hco:LOKO_02855 or kin:AB182_27550 or roa:Pd630_LPD03332 or kin:AB182_15375 or rha:RHA1_ro06665

2. 7,8-dihydrofolate synthetase (rxn19488_c), EC 6.3.2.12, 6.3.2.17
   ATP + L-Glutamate + Dihydropteroate => ADP + Phosphate + H+ + Dihydrofolate  (cytosol)
   Genes: kin:AB182_06780

3. Aminodeoxychorismate Lyase (rxn19071_c), EC 4.1.3.38
   ADC => ABEE + Pyruvate + H+  (cytosol)
   Genes: kin:AB182_09575

4. (2-amino-4-hydroxy-7,8-dihydropteridin-6-yl)methyl-diphosphate:4-aminobenzoate 2-amino-4-hydroxydihydropteridine-6-methenyltransferase (rxn30380_c), EC 2.5.1.15
   2-Amino-4-hydroxy-6-hydroxymethyl-7-8-dihydropteridinediphosphate + ABEE => Dihydropteroate + PPi  (cytosol)
   Genes: ecoo:ECRM13514_5831 or kin:AB182_28440 or eun:pUMNK88_135

5. 2-Amino-4-hydroxy-6-hydroxymethyl-7,8-dihydropteridine:4- (rxn30369_c), EC 2.5.1.15
   ABEE + 6-hydroxymethyl dihydropterin <=> H2O + Dihydropteroate  (cytosol)
   Genes: ecoo:ECRM13514_5831 or kin:AB182_28440 or eun:pUMNK88_135

6. 7-carboxy-7-carbaguanine:ammonia ligase (ADP-forming) (rxn16824_c), EC 6.3.4.20
   2-amino-4-oxo-4,7-dihydro-3H-pyrrolo[2,3-d]pyrimidine-5-carboxylate + ATP + NH3 => 7-Cyano-7-deazaguanine + H2O + ADP + Phosphate + H+  (cytosol)
   Genes: kin:AB182_19730

7. Gtp 8,9-Hydrolase (rxn00302_c), EC 3.5.4.16
   H2O + GTP => Formamidopyrimidine nucleoside triphosphate + H+  (cytosol)
   Genes: mety:MRY16398_17090 or ruk:A4V00_00365

8. Formamidopyrimidine Nucleoside Triphosphate Amidohydrolase (rxn03419_c), EC 3.5.4.16
   H2O + Formamidopyrimidine nucleoside triphosphate <=> 2,5-Diaminopyrimidine nucleoside triphosphate + Formate + H+  (cytosol)
   Genes: mety:MRY16398_17090 or ruk:A4V00_00365

9. 2,5-Diaminopyrimidine Nucleoside Triphosphate Mutase (rxn03421_c), EC 3.5.4.16
   2,5-Diaminopyrimidine nucleoside triphosphate <=> 2,5-Diamino-6-(5'-triphosphoryl-3',4'-trihydroxy-2'-oxopentyl)- amino-4-oxopyrimidine  (cytosol)
   Genes: mety:MRY16398_17090 or ruk:A4V00_00365

10. 2-Amino-4-Hydroxy-6-(Erythro-1,2,3-Trihydroxypropyl) Dihydropteridine Triphosphate Hydrolase (rxn03174_c), EC 3.5.4.16
   2,5-Diamino-6-(5'-triphosphoryl-3',4'-trihydroxy-2'-oxopentyl)- amino-4-oxopyrimidine => H2O + 7,8-Dihydroneopterin 3'-triphosphate  (cytosol)
   Genes: mety:MRY16398_17090 or ruk:A4V00_00365

11. Dihydroneopterin triphosphate pyrophosphatase (rxn03173_c), EC 3.6.1.-, 3.6.1.67
   7,8-Dihydroneopterin 3'-triphosphate + H2O => Dihydroneopterin phosphate + PPi + H+  (cytosol)
   Genes: rev:HUE57_15185 or kin:AB182_15680

12. 2-Amino-4-Hydroxy-6-(Erythro-1,2,3-Trihydroxypropyl) Dihydropteridine Triphosphate Lyase (rxn02986_c), EC 4.2.3.12
   7,8-Dihydroneopterin 3'-triphosphate <=> 6-Pyruvoyltetrahydropterin + Triphosphate  (cytosol)
   Genes: kin:AB182_04540

13. 7,8-Dihydroneopterin 3'-Triphosphate Acetaldehyde-Lyase (6-Carboxy-5,6,7,8-Tetrahydropterin And Triphosphate-Forming) (rxn16806_c), EC 4.1.2.50
   H2O + 7,8-Dihydroneopterin 3'-triphosphate <=> 2-amino-4-oxo-3,4,5,6,7,8-hexahydropteridine-6-carboxylate + H+ + Acetaldehyde + Triphosphate  (cytosol)
   Genes: kin:AB182_04540

14. 2-Amino-4-Hydroxy-6-(Erythro-1,2,3-Trihydroxypropyl) Dihydropteridine Triphosphate Phosphohydrolase (Alkaline Optimum) (rxn03167_c), EC 3.1.3.1
   3 H2O + 7,8-Dihydroneopterin 3'-triphosphate => 3 Phosphate + 2 H+ + Dihydroneopterin  (cytosol)
   Genes: pmo:Pmob_1448 or bba:Bd3653 or kin:AB182_20065 or llm:llmg_1854

15. Dihydroneopterin Aldolase (rxn30368_c), EC 4.1.2.25
   Dihydroneopterin <=> Glycolaldehyde + 6-hydroxymethyl dihydropterin  (cytosol)
   Genes: pbf:CFX0092_A3388 or kin:AB182_29120

16. 2-amino-4-hydroxy-6-hydroxymethyldihydropteridine diphosphokinase (rxn30396_c), EC 2.7.6.3
   ATP + 6-hydroxymethyl dihydropterin <=> AMP + 2 H+ + 2-Amino-4-hydroxy-6-hydroxymethyl-7-8-dihydropteridinediphosphate  (cytosol)
   Genes: kin:AB182_21040

17. Molybdenum Cofactor Biosynthesis Protein 1 (rxn24829_c), EC 4.1.99.18
   H2O + GTP => 8-amino-2,12,12-trihydroxy-4,4a,5a,6,9,10,11,11a,12,12a-decahydro-[1,3,2]dioxaphosphinino[4',5':5,6]pyrano[3,2-g]pteridine 2-oxide + PPi + H+  (cytosol)
   Genes: mtuh:I917_06110 or ahs:AHALO_0429 or kin:AB182_17335

Genes: rev:HUE57_15185, kin:AB182_15680, hco:LOKO_02855, kin:AB182_27550, roa:Pd630_LPD03332, kin:AB182_15375, rha:RHA1_ro06665, pbf:CFX0092_A3388, kin:AB182_29120, kin:AB182_19730, kin:AB182_04540, mety:MRY16398_17090, ruk:A4V00_00365, pmo:Pmob_1448, bba:Bd3653, kin:AB182_20065, llm:llmg_1854, kin:AB182_09575, ecoo:ECRM13514_5831, kin:AB182_28440, eun:pUMNK88_135, mtuh:I917_06110, ahs:AHALO_0429, kin:AB182_17335, kin:AB182_06780, kin:AB182_21040